Prevotella_sp._TF2-5_[PrespTF25_FD]-draft (thh32/MiMiC2): fatty acid biosynthesis initiation I
Organism: Prevotella sp.
12 reactions and 4 genes.

1. Acetyl-CoA carbon-dioxide ligase (rxn05321_c0), EC 2.1.3.15
   Acetyl-CoA + carboxybiotin => Malonyl-CoA + BIOT  (cytosol)
   Genes: scaffold00009_44109_42538

2. Malonyl-CoA:[acyl-carrier-protein] S-malonyltransferase (rxn05465_c0), EC 2.3.1.39
   Malonyl-CoA + ACP => CoA + Malonyl-acyl-carrierprotein-  (cytosol)
   Genes: scaffold00002_325123_325857

3. Octanoyl-[acyl-carrier protein]:malonyl-[acyl-carrier-protein] C-acyltransferase (decarboxylating) (rxn05343_c0), EC 2.3.1.179, 2.3.1.41
   H+ + Octanoyl-ACP + Malonyl-acyl-carrierprotein- => CO2 + 3-oxodecanoyl-acp + ACP  (cytosol)
   Genes: scaffold00003_2455_3417 or scaffold00005_161952_163208

4. acetyl-CoA:[acyl-carrier-protein] S-acetyltransferase (rxn05349_c0), EC 2.3.1.180
   Acetyl-CoA + ACP <=> CoA + Acetyl-ACP  (cytosol)
   Genes: scaffold00003_2455_3417

5. Acyl-[acyl-carrier-protein]:malonyl-[acyl-carrier-protein] C-acyltransferase (decarboxylating) (rxn05347_c0), EC 2.3.1.179, 2.3.1.41
   H+ + Malonyl-acyl-carrierprotein- + Acetyl-ACP => CO2 + Acetoacetyl-ACP + ACP  (cytosol)
   Genes: scaffold00003_2455_3417 or scaffold00005_161952_163208

6. Tetradecanoyl-[acyl-carrier protein]:malonyl-[acyl-carrier-protein] C-acyltransferase (decarboxylating) (rxn05344_c0), EC 2.3.1.179, 2.3.1.41
   H+ + Malonyl-acyl-carrierprotein- + Myristoyl-ACP => CO2 + 3-oxohexadecanoyl-acp + ACP  (cytosol)
   Genes: scaffold00003_2455_3417 or scaffold00005_161952_163208

7. dodecanoyl-[acyl-carrier-protein]:malonyl-[acyl-carrier-protein] C-acyltransferase (decarboxylating) (rxn05345_c0), EC 2.3.1.179, 2.3.1.41
   H+ + Malonyl-acyl-carrierprotein- + Dodecanoyl-ACP => CO2 + 3-oxotetradecanoyl-acp + ACP  (cytosol)
   Genes: scaffold00003_2455_3417 or scaffold00005_161952_163208

8. butyryl-[acyl-carrier protein]:malonyl-[acyl-carrier-protein] C-acyltransferase (decarboxylating) (rxn05346_c0), EC 2.3.1.179, 2.3.1.41
   H+ + Malonyl-acyl-carrierprotein- + Butyryl-ACP => CO2 + 3-Oxohexanoyl-[acp] + ACP  (cytosol)
   Genes: scaffold00003_2455_3417 or scaffold00005_161952_163208

9. Decanoyl-[acyl-carrier protein]:malonyl-[acyl-carrier-protein] C-acyltransferase (decarboxylating) (rxn05348_c0), EC 2.3.1.179, 2.3.1.41
   H+ + Malonyl-acyl-carrierprotein- + Decanoyl-ACP => CO2 + 3-oxododecanoyl-acp + ACP  (cytosol)
   Genes: scaffold00003_2455_3417 or scaffold00005_161952_163208

10. hexanoyl-[acyl-carrier protein]:malonyl-[acyl-carrier-protein] C-acyltransferase (decarboxylating) (rxn05350_c0), EC 2.3.1.179, 2.3.1.41
   H+ + Malonyl-acyl-carrierprotein- + Hexanoyl-ACP => CO2 + 3-oxooctanoyl-acp + ACP  (cytosol)
   Genes: scaffold00003_2455_3417 or scaffold00005_161952_163208

11. FabH (rxn08766_c0), EC 2.3.1.180
   H+ + Acetyl-CoA + Malonyl-acyl-carrierprotein- => CO2 + CoA + Acetoacetyl-ACP  (cytosol)
   Genes: scaffold00003_2455_3417

12. Acetyl-CoA:carbon-dioxide ligase (ADP-forming) (rxn06673_c0), EC 2.1.3.15
   Acetyl-CoA + Carboxybiotin-carboxyl-carrier protein => Malonyl-CoA + Holo-[carboxylase]  (cytosol)
   Genes: scaffold00009_44109_42538